Reactions with no subsystem in Staphylococcus aureus subsp aureus ED133
Subsystem of AGORA2 Staphylococcus aureus subsp aureus ED133, a genome-scale metabolic model of Staphylococcus aureus subsp aureus ED133, version 2.01. It holds 15 reactions and 22 genes.

1. ATP synthase (four protons for one ATP) (ATPS4), EC 3.6.3.14
   ADP [cytosol] + 4 H+ [extracellular space] + phosphate [cytosol] -> ATP [cytosol] + H2O [cytosol] + 3 H+ [cytosol]
   Genes: unknown gene and SAOV_RS11270 and SAOV_RS11275 and SAOV_RS11285 and SAOV_RS11290 and unknown genes and SAOV_RS11280

2. cytochrome oxidase bd (ubiquinol-8: 2 protons) (CYTBD), EC 1.10.3.14
   2 H+ [cytosol] + 0.5 O2 [cytosol] + Ubiquinol-8 [cytosol] -> H2O [cytosol] + 2 H+ [extracellular space] + Ubiquinone-8 [cytosol]
   Genes: 685039.3.1067_17.peg or 685039.3.1068.peg

3. hydrogenase (ubiquinone-8: 2 protons) (HYD1), EC 1.12.99.6
   Hydrogen [cytosol] + 2 H+ [cytosol] + Ubiquinone-8 [cytosol] -> 2 H+ [extracellular space] + Ubiquinol-8 [cytosol]
   Genes: unknown gene and SAOV_RS05285 and unknown genes

4. NADH dehydrogenase (ubiquinone-8 ) (NADH5), EC 1.6.5.3
   H+ + NADH + Ubiquinone-8 -> NAD+ + Ubiquinol-8  (cytosol)
   Genes: (SAOV_RS04535 or SAOV_RS04550) or SAOV_RS02405

5. Nitrate reductase (Ubiquinol-8) (NO3R1), EC 1.7.99.4
   2 H+ [cytosol] + Nitrate [cytosol] + Ubiquinol-8 [cytosol] -> H2O [cytosol] + 2 H+ [extracellular space] + Nitrite [cytosol] + Ubiquinone-8 [cytosol]
   Genes: 685039.3.2508_3.peg or 685039.3.2509_4.peg or 685039.3.2510_2.peg or 685039.3.2511_1.peg

6. nitrite Reductase (NADH) (NTRIR2x), EC 1.7.1.15
   5 H+ + 3 NADH + Nitrite -> 2 H2O + 3 NAD+ + Ammonium  (cytosol)
   Genes: 685039.3.2513_52.peg or 685039.3.2514_49.peg

7. Nitrite reductase (NADP) (NTRIR2y), EC 1.7.1.4
   5 H+ + 3 NADPH + Nitrite -> 2 H2O + 3 NADP+ + Ammonium  (cytosol)
   Genes: 685039.3.2513_52.peg or 685039.3.2514_49.peg

8. Cytochrome oxidase, proton pump (Menaquinol) (CYOmq), EC 1.10.3.12
   4 H+ [cytosol] + Menaquinol 8 [cytosol] + 0.5 O2 [cytosol] -> H2O [cytosol] + 4 H+ [extracellular space] + Menaquinone 8 [cytosol]
   Genes: 685039.3.1038_10.peg or 685039.3.1039_9.peg or 685039.3.1040_9.peg or 685039.3.1041_11.peg or 685039.3.1042_12.peg

9. NADH dehydrogenase (menaquinone-8 & 0 protons) (NADH10), EC 1.6.5.3
   H+ + Menaquinone 8 + NADH -> Menaquinol 8 + NAD+  (cytosol)
   Genes: (SAOV_RS04535 or SAOV_RS04550) or SAOV_RS02405

10. cytochrome oxidase bd (menaquinol-8: 2 protons) (CYTBD2), EC 1.10.3.12
   2 H+ [cytosol] + Menaquinol 8 [cytosol] + 0.5 O2 [cytosol] -> H2O [cytosol] + 2 H+ [extracellular space] + Menaquinone 8 [cytosol]
   Genes: 685039.3.1067_17.peg or 685039.3.1068.peg

11. bio1
   0.0079397 10-Formyltetrahydrofolate + 0.0079397 2-Demethylmenaquinone 8 + 0.0079397 5-Methyltetrahydrofolate + 0.0079397 acyl carrier protein + 0.0018061 Peptidoglycan polymer (n subunits) + 0.0079397 Adenosylcobalamin + 0.0018061 Anteisoheptadecanoyllipoteichoic acid (n=24), linked, unsubstituted + 0.0018061 Anteisoheptadecanoyllipoteichoic acid (n=24), linked, N-acetyl-D-glucosamine + 0.0018061 Anteisoheptadecanoyllipoteichoic acid (n=24), linked, D-alanine substituted + 0.0018061 Anteisoheptadecanoyllipoteichoic acid (n=24), linked, glucose substituted + 0.26756 L-alanine + 0.0079397 S-Adenosyl-L-methionine + 0.1934 L-arginine + 0.14833 L-asparagine + 0.14833 L-aspartate + 41.2914 ATP + 0.0079397 calcium(2+) + 0.0079397 Chloride + 0.0085871 cardiolipin (tetraoctadecanoyl, n-C18:0) + 0.0085871 cardiolipin (14-methyl-hexadecanoyl, anteiso-C17) + 0.0085871 cardiolipin (15-methyl-hexadecanoyl, iso-C17) + 0.0079397 CoA + 0.0079397 Co2+ + 0.026124 CTP + 0.0079397 Cu2+ + 0.056954 L-cysteine + 0.018035 dATP + 0.0088429 dCTP + 0.0088429 dGTP + DNA replication + 0.018035 dTTP + 0.0079397 FAD + 0.0079397 Fe2+ + 0.0079397 Fe3+ + 0.261 L-glutamine + 0.261 L-glutamate + 0.40933 Glycine + 0.0018061 glycerol teichoic acid (n=45), linked, unsubstituted + 0.0018061 glycerol teichoic acid (n=45), linked, D-ala substituted + 0.0018061 glycerol teichoic acid (n=45), linked, glucose substituted + 0.0079397 Reduced glutathione + 0.042403 GTP + 41.257 H+ + 0.081948 L-histidine + 0.0018061 Isoheptadecanoyllipoteichoic acid (n=24), linked, unsubstituted + 0.0018061 Isoheptadecanoyllipoteichoic acid (n=24), linked, N-acetyl-D-glucosamine + 0.0018061 Isoheptadecanoyllipoteichoic acid (n=24), linked, D-alanine substituted + 0.0018061 Isoheptadecanoyllipoteichoic acid (n=24), linked, glucose substituted + 0.27043 L-isoleucine + 0.0079397 potassium + 0.34746 L-leucine + 0.3237 L-lysine + 0.1135 L-methionine + 0.0079397 magnesium + 0.0079397 Mn2+ + 0.0079397 Menaquinone 8 + 0.0079397 NAD+ + 0.0079397 NADP+ + 0.0085871 phosphatidylethanolamine (dioctadecanoyl, n-C18:0) + 0.0085871 Phosphatidylethanolamine (14-methyl-hexadecanoyl, anteiso-C17) + 0.0085871 Phosphatidylethanolamine (15-methyl-hexadecanoyl, iso-C17) + 0.0085871 Phosphatidylglycerol (dioctadecanoyl, n-C18:0) + 0.0085871 Phosphatidylglycerol (14-methyl-hexadecanoyl, anteiso-C17) + 0.0085871 Phosphatidylglycerol (15-methyl-hexadecanoyl, iso-C17) + 0.17619 L-phenylalanine + 0.0079397 Protoheme + 0.16103 L-proline + Protein biosynthesis + 0.0079397 Putrescine + 0.0079397 Pyridoxal 5-phosphate + 0.0079397 Ubiquinone-8 + 0.0079397 Riboflavin + RNA transcription + 0.21675 L-serine + 0.0079397 Siroheme + 0.0079397 sulfate + 0.0079397 Spermidine + 0.0018061 Stearoyllipoteichoic acid (n=24), linked, unsubstituted + 0.0018061 Stearoyllipoteichoic acid (n=24), linked, N-acetyl-D-glucosamine + 0.0018061 Stearoyllipoteichoic acid (n=24), linked, D-alanine substituted + 0.0018061 Stearoyllipoteichoic acid (n=24), linked, glucose substituted + 0.0018061 minor teichoic acid (acetylgalactosamine glucose phosphate, n=30) + 0.001806 teichuronic acid (GlcA + GalNac, 45 repeating unit) + 0.0079397 5,6,7,8-Tetrahydrofolate + 0.0079397 Thiamine diphosphate + 0.18684 L-threonine + 0.054496 L-tryptophan + 0.11104 L-tyrosine + 0.0018061 Undecaprenyl diphosphate + 0.001806 UDP-D-glucuronate + 0.028225 UTP + 0.30772 L-valine + 0.0079397 Zinc -> 0.0072242 Peptidoglycan polymer (n-1 subunits) + 41.257 ADP + 0.0079397 apoprotein + Produced biomass + 0.0079397 Cobinamide + 0.0079397 5,6-Dimethylbenzimidazole + 45.354 H2O + 41.2491 phosphate + 0.1849 Diphosphate  (cytosol)

12. Nitrate reductase (Menaquinol-8) (NO3R2), EC 1.7.99.4
   2 H+ [cytosol] + Menaquinol 8 [cytosol] + Nitrate [cytosol] -> H2O [cytosol] + 2 H+ [extracellular space] + Menaquinone 8 [cytosol] + Nitrite [cytosol]
   Genes: 685039.3.2508_3.peg or 685039.3.2509_4.peg or 685039.3.2510_2.peg or 685039.3.2511_1.peg

13. Trimethylamine N-oxide reductase (menaquinol 8) (TMAOR1), EC 1.6.6.9
   H+ + Menaquinol 8 + Trimethylamine N-oxide -> H2O + Menaquinone 8 + trimethylamine  (cytosol)

14. NADH dehydrogenase (demethylmenaquinone-8 & 0 protons) (NADH9), EC 1.6.5.3
   2-Demethylmenaquinone 8 + H+ + NADH -> 2-Demethylmenaquinol 8 + NAD+  (cytosol)
   Genes: (SAOV_RS04535 or SAOV_RS04550) or SAOV_RS02405

15. Trimethylamine N-oxide reductase (demethylmenaquinol 8) (TMAOR2), EC 1.6.6.9
   2-Demethylmenaquinol 8 + H+ + Trimethylamine N-oxide -> 2-Demethylmenaquinone 8 + H2O + trimethylamine  (cytosol)

Genes: SAOV_RS11270, SAOV_RS11275, SAOV_RS11285, SAOV_RS11290, SAOV_RS11280, 685039.3.1038_10.peg, 685039.3.1039_9.peg, 685039.3.1040_9.peg, 685039.3.1041_11.peg, 685039.3.1042_12.peg, 685039.3.1067_17.peg, 685039.3.1068.peg, SAOV_RS05285, SAOV_RS04535, SAOV_RS04550, SAOV_RS02405, 685039.3.2508_3.peg, 685039.3.2509_4.peg, 685039.3.2510_2.peg, 685039.3.2511_1.peg, 685039.3.2513_52.peg, 685039.3.2514_49.peg